One subsystem of Gut microbiome atlas model msp_0618, a genome-scale metabolic model of Turicimonas muris (metagenomic species pangenome msp_0618): 4 reactions.
The model file names no subsystems; reactions are grouped by the subsystem or pathway that their identifiers have in BiGG, VMH, KEGG or MetaCyc, so a group may be only a fragment of its pathway.

- H2O + NAD + 3-Aminopropanal -> NADH + 2 H+ + beta-Alanine in the cytosol. beta-Aminopropion aldehyde:NAD+ oxidoreductase (EC 1.2.1.3), no gene assigned.
- 2-Oxoglutarate + beta-Alanine <-> L-Glutamate + 3-Oxopropanoate in the cytosol. 3-Aminopropanoate:2-oxoglutarate aminotransferase (EC 2.6.1.19, 2.6.1.55), no gene assigned.
- ATP + beta-Alanine + Pantoate -> PPi + AMP + PAN in the cytosol. (R)-Pantoate:beta-alanine ligase (AMP-forming) (EC 6.3.2.1), no gene assigned.
- 3-Hydroxypropanoyl-CoA <-> H2O + Acrylyl-CoA in the cytosol. 3-Hydroxypropionyl-CoA hydro-lyase (EC 4.2.1.17), no gene assigned.

Subsystem: beta-Alanine metabolism